Transport, extracellular in an organism or community that the file does not name
Subsystem of SRR9275234.asm1 (Gibbons-Lab/2021_microbiome_course_data), a genome-scale metabolic model of an organism or community that the file does not name. It holds 39 reactions and 30 genes.
The model file names no subsystems; reactions are grouped by the subsystem or pathway that their identifiers have in BiGG, VMH, KEGG or MetaCyc, so a group may be only a fragment of its pathway.

1. Acetaldehyde reversible transport
   Acetaldehyde [extracellular space] <=> Acetaldehyde [cytosol]
   Genes: none (spontaneous)

2. L alanine reversible transport via proton symport
   L-Alanine [extracellular space] + H+ [extracellular space] => L-Alanine [cytosol] + H+ [cytosol]
   Genes: k141_118_9

3. Alanine-Sodium symporter
   L-Alanine [extracellular space] + Sodium [extracellular space] => L-Alanine [cytosol] + Sodium [cytosol]
   Genes: k141_118_9 or k141_143_2

4. L-asparagine transport in via sodium symport
   L-Asparagine [extracellular space] + Sodium [extracellular space] => L-Asparagine [cytosol] + Sodium [cytosol]
   Genes: k141_143_2

5. CAATPS
   ATP [cytosol] + 2 Calcium [cytosol] + H2O [cytosol] => ADP [cytosol] + 2 Calcium [extracellular space] + H+ [extracellular space] + Phosphate [cytosol]
   Genes: k141_560_4

6. CO2 transporter via diffusion
   CO2 [extracellular space] <=> CO2 [cytosol]
   Genes: none (spontaneous)

7. Deoxyribose transport via ABC system
   ATP [cytosol] + Deoxyribose [extracellular space] + H2O [cytosol] => ADP [cytosol] + Deoxyribose [cytosol] + H+ [cytosol] + Phosphate [cytosol]
   Genes: k141_308_28

8. D lactate transport via proton symport
   H+ [extracellular space] + D-Lactate [extracellular space] => H+ [cytosol] + D-Lactate [cytosol]
   Genes: k141_208_3

9. Iron  II  transport
   Fe2+ [extracellular space] => Fe2+ [cytosol]
   Genes: k141_204_22 or k141_308_38 or k141_583_6 or k141_706_3

10. Glycoaldehydye reversible transport
   Glycolaldehyde [extracellular space] <=> Glycolaldehyde [cytosol]

11. D-glucose transport in via proton symport
   D-Glucose [extracellular space] + H+ [extracellular space] => D-Glucose [cytosol] + H+ [cytosol]
   Genes: k141_478_7 or k141_734_2

12. Glyceraldehyde facilitated diffusion
   D-Glyceraldehyde [extracellular space] <=> D-Glyceraldehyde [cytosol]
   Genes: k141_583_21

13. Glycolate transport via diffusion
   Glycolate [extracellular space] <=> Glycolate [cytosol]

14. Glycolate transport via proton symport, reversible
   Glycolate [extracellular space] + H+ [extracellular space] => Glycolate [cytosol] + H+ [cytosol]
   Genes: k141_208_3

15. Glycerol transport via channel
   Glycerol [cytosol] <=> Glycerol [extracellular space]
   Genes: k141_583_21

16. Glycine reversible transport via proton symport
   Glycine [extracellular space] + H+ [extracellular space] => Glycine [cytosol] + H+ [cytosol]
   Genes: k141_118_9

17. Glycine transport via sodium symport
   Glycine [extracellular space] + Sodium [extracellular space] => Glycine [cytosol] + Sodium [cytosol]
   Genes: k141_143_2

18. Guanine transport
   Guanine [extracellular space] <=> Guanine [cytosol]
   Genes: k141_870_2

19. H2O transport via diffusion
   H2O [extracellular space] <=> H2O [cytosol]
   Genes: k141_478_7 or k141_543_77 or k141_583_21 (can also be spontaneous)

20. HMR 9638
   4-Aminobutanal [cytosol] <=> 4-Aminobutanal [extracellular space]

21. Potassium reversible transport  via proton symport
   H+ [extracellular space] + Potassium [extracellular space] => H+ [cytosol] + Potassium [cytosol]
   Genes: k141_125_1 or (k141_125_1 and k141_373_1)

22. Lactose transport via proton symport
   H+ [extracellular space] + Lactose [extracellular space] => H+ [cytosol] + Lactose [cytosol]

23. L lactate reversible transport via proton symport
   H+ [extracellular space] + L-Lactate [extracellular space] => H+ [cytosol] + L-Lactate [cytosol]
   Genes: k141_208_3

24. D mannose transport in via proton symport
   H+ [extracellular space] + D-Mannose [extracellular space] => H+ [cytosol] + D-Mannose [cytosol]
   Genes: k141_322_1

25. Sodium transport (uniport)
   Sodium [extracellular space] => Sodium [cytosol]
   Genes: k141_478_7 or k141_747_1

26. Sodium proton antiporter  HNA is 11
   H+ [extracellular space] + Sodium [cytosol] => H+ [cytosol] + Sodium [extracellular space]
   Genes: k141_235_7 or k141_508_8 or k141_628_9 or k141_660_2

27. Ammonia reversible transport
   Ammonium [extracellular space] <=> Ammonium [cytosol]
   Genes: k141_70_1

28. NO transport (diffusion)
   Nitric oxide [extracellular space] <=> Nitric oxide [cytosol]

29. Octadecenoate  n C181  transport in via uniport
   Octadecenoate (n-C18:1) [extracellular space] <=> Octadecenoate (n-C18:1) [cytosol]

30. Heme transport
   Protoheme [extracellular space] <=> Protoheme [cytosol]

31. Phosphate reversible transport via symport
   H+ [extracellular space] + Phosphate [extracellular space] => H+ [cytosol] + Phosphate [cytosol]
   Genes: k141_660_3 or k141_727_3

32. L proline reversible transport via proton symport
   H+ [extracellular space] + L-Proline [extracellular space] => H+ [cytosol] + L-Proline [cytosol]
   Genes: k141_525_2

33. Na+/Proline-L symporter
   Sodium [extracellular space] + L-Proline [extracellular space] => Sodium [cytosol] + L-Proline [cytosol]
   Genes: k141_747_1

34. Spermidine transport in via proton antiport
   H+ [extracellular space] + Spermidine [cytosol] => H+ [cytosol] + Spermidine [extracellular space]

35. Succinate transport via proton symport
   H+ [extracellular space] + Succinate [extracellular space] => H+ [cytosol] + Succinate [cytosol]
   Genes: k141_749_4

36. Thymine reversible transport via facilated diffusion
   Thymine [extracellular space] <=> Thymine [cytosol]
   Genes: k141_870_2

37. Uracil transport via facilated diffusion
   Uracil [extracellular space] <=> Uracil [cytosol]
   Genes: k141_612_23 or k141_870_2

38. Urea transport via facilitate diffusion
   Urea [extracellular space] <=> Urea [cytosol]
   Genes: k141_478_7 or k141_583_21 or k141_681_11 or k141_747_1

39. D xylose reversible transport
   D-Xylose [extracellular space] <=> D-Xylose [cytosol]
   Genes: k141_531_7